De Novo Triacylglycerol Biosynthesis TG(18:1(9Z)/18:1(11Z)/20:2(11Z,14Z)) (SMP0159479)

Organism: Bos taurus
Category: Metabolite Pathway / Metabolic
Propagated by homology from SMP0033144

Description:
A triglyceride (TG, triacylglycerol, TAG, or triacylglyceride) is an ester derived from glycerol and three fatty acids. Triglycerides are the main constituents of body fat in humans and other animals, as well as vegetable fat. They are also present in the blood to enable the bidirectional transference of adipose fat and blood glucose from the liver, and are a major component of human skin oils. (Wikipedia) De novo biosynthesis of triglycerides is also known as the phosphatidic acid pathway, and it is mainly associated with the liver and adipose tissue. All membrane-localized enzymes are coloured dark green in the image. First, dihydroxyacetone phosphate (or glycerone phosphate) from glycolysis is used by the cytosolic enzyme glycerol-3-phosphate dehydrogenase [NAD(+)] to synthesize sn-glycerol 3-phosphate. Second, the mitochondrial outer membrane enzyme glycerol-3-phosphate acyltransferase esterifies an acyl-group to the sn-1 position of sn-glycerol 3-phosphate to form 1-acyl-sn-glycerol 3-phosphate (lysophosphatidic acid or LPA). The next three steps are localized to the endoplasmic reticulum membrane. The enzyme 1-acyl-sn-glycerol-3-phosphate acyltransferase converts LPA into phosphatidic acid (1,2-diacyl-sn-glycerol 3-phosphate) by esterifying an acyl-group to the sn-2 position of the glycerol backbone. Next, magnesium-dependent phosphatidate phosphatase catalyzes the conversion of phosphatidic acid into diacylglycerol. Last, the enzyme diacylglycerol O-acyltransferase synthesizes triacylglycerol from diacylglycerol and a fatty acyl-CoA.

Proteins:
Glycerol-3-phosphate dehydrogenase [NAD(+)], cytoplasmic (GPD1, Q5EA88)

Metabolites:
cis-Vaccenoyl-CoA; Coenzyme A; DG(18:1(9Z)/18:1(11Z)/0:0); Dihydroxyacetone phosphate; Eicosadienoyl-CoA; Glycerol 3-phosphate; Hydrogen Ion; LysoPA(18:1(9Z)/0:0); NAD; NADH; Oleoyl-CoA; PA(18:1(9Z)/18:1(11Z)); Phosphate; TG(18:1(9Z)/18:1(11Z)/20:2(11Z,14Z)); Water

Reactions among these elements:
1. Dihydroxyacetone phosphate + NADH => Glycerol 3-phosphate + NAD; enzyme: Glycerol-3-phosphate dehydrogenase [NAD(+)], cytoplasmic (GPD1)
2. Oleoyl-CoA + Glycerol 3-phosphate => Coenzyme A + LysoPA(18:1(9Z)/0:0); enzyme: Glycerol-3-phosphate acyltransferase (GNPAT), glycerol-3-phosphate acyltransferase
3. LysoPA(18:1(9Z)/0:0) + cis-Vaccenoyl-CoA => Coenzyme A + PA(18:1(9Z)/18:1(11Z)); enzyme: 1-Acyl-sn-glycerol-3-phosphate acyltransferase
4. PA(18:1(9Z)/18:1(11Z)) + Water => DG(18:1(9Z)/18:1(11Z)/0:0) + Phosphate; enzyme: Phosphatidate phosphatase
5. DG(18:1(9Z)/18:1(11Z)/0:0) + Eicosadienoyl-CoA => TG(18:1(9Z)/18:1(11Z)/20:2(11Z,14Z)) + Coenzyme A; enzyme: Diacylglycerol O-acyltransferase

References:
PMID 16305752, PMID 16276094, PMID 11860120, PMID 19393038, PMID 11827942, PMID 12077321